One subsystem of AGORA2 Escherichia coli MS 115 1, a genome-scale metabolic model of Escherichia coli MS 115 1, version 2.01: 5 reactions and 8 genes.

- ATP + H+ + Propionate → Propinol adenylate + Diphosphate in the cytosol. Propanoate:CoA ligase (AMP-forming) irreversible, encoded by HMPREF9540_RS18790 or WP_000078239.1.
- Propinol adenylate + CoA ⇌ AMP + H+ + Propanoyl-CoA in the cytosol. Propinol Adenylate:Coa Ligase (AMP-Forming) Ec:6.2.1.17 Ec:6.2.1.1, encoded by HMPREF9540_RS18790 or WP_000078239.1. MetaNetX MNXR5630.
- ATP + D-glycerate → 3-Phospho-D-glycerate + ADP + H+ in the cytosol. ATP:(R)-Glycerate 3-Phosphotransferase Ec:2.7.1.31, encoded by (HMPREF9540_RS09760 or WP_000706355.1) or (HMPREF9540_RS14540 or WP_000789751.1 or HMPREF9540_RS00730). MetaNetX MNXR2756.
- Isocitrate + NADP+ ⇌ oxalatosuccinate(3-) + H+ + NADPH in the cytosol. Isocitrate:NADP+ Oxidoreductase (Decarboxylating) Ec:1.1.1.42, encoded by HMPREF9540_RS14895. KEGG R01899; MetaNetX MNXR105340.
- oxalatosuccinate(3-) + H+ → 2-Oxoglutarate + CO2 in the cytosol. Oxalosuccinate:NADP+ Oxidoreductase (Decarboxylating) Ec:1.1.1.42, encoded by HMPREF9540_RS14895. KEGG R00268; MetaNetX MNXR105305.

Genes: HMPREF9540_RS14895, HMPREF9540_RS18790, WP_000078239.1, HMPREF9540_RS09760, WP_000706355.1, HMPREF9540_RS14540, WP_000789751.1, HMPREF9540_RS00730

Subsystem: Unassigned